One subsystem of ArabidopsisCoreModel (emilpaulitz/PCM), a genome-scale metabolic model of Arabidopsis thaliana: 5 reactions and 10 genes.
The model file names no subsystems; reactions are grouped by the subsystem or pathway that their identifiers have in BiGG, VMH, KEGG or MetaCyc, so a group may be only a fragment of its pathway.

1. cytochrome c oxidase, synechocystis (2 protons), EC 1.9.3.1
   4 H+ [chloroplast] + 2 Reduced plastocyanin [thylakoidLumen] + 0.5 Oxygen [thylakoidLumen] => 2 H+ [thylakoidLumen] + 2 Oxidized plastocyanin [thylakoidLumen] + H2O [thylakoidLumen]

2. cytochrome c oxidase, synechocystis (2 protons), EC 1.9.3.1
   4 H+ [chloroplast] + 2 Ferrocytochrome c [thylakoidLumen] + 0.5 Oxygen [thylakoidLumen] => 2 H+ [thylakoidLumen] + 2 Ferricytochrome c [thylakoidLumen] + H2O [thylakoidLumen]

3. cytochrome oxidase bd (2 protons) (lumen), EC 1.10.3.-
   4 H+ [chloroplast] + O2 [chloroplast] + 2 Plastoquinol-9 [thylakoidMembrane] => 2 Plastoquinone-9 [thylakoidMembrane] + 4 H+ [thylakoidLumen] + 2 H2O [thylakoidLumen]
   Genes: slr1379 and slr1380

4. ferredoxin---NADP+ reductase, EC 1.18.1.2
   H+ + NADP+ + 2 Reduced ferredoxin <=> NADPH + 2 Oxidized ferredoxin  (chloroplast)
   Genes: (ssl0020 or sll1382 or slr0150 or slr1828) and slr1643 and sll0248

5. Mehler reaction, EC 1.6.3.2
   H+ + 0.5 O2 + NADPH => H2O + NADP+  (chloroplast)
   Genes: sll0550 and sll1521

Genes: slr1379, slr1380, ssl0020, sll1382, slr0150, slr1828, slr1643, sll0248, sll0550, sll1521

Subsystem: Photosynthesis